One subsystem of EMBL GEMs Clostridium termitidis CT1112, a genome-scale metabolic model of Clostridium termitidis CT1112: 4 reactions and 4 genes.
The model file names no subsystems; reactions are grouped by the subsystem or pathway that their identifiers have in BiGG, VMH, KEGG or MetaCyc, so a group may be only a fragment of its pathway.

reaction | equation | compartment | EC | gene rule | PMID
Adenylate kinase (Inorganic triphosphate) | AMP + Inorganic triphosphate <=> ADP + Diphosphate | cytosol | 2.7.4.3 | WP_004626668.1 | -
CMP deaminase | CMP + H+ + H2O => Ammonium + UMP | cytosol | 3.5.4.12 | WP_004625561.1 | -
CTP synthase  NH3 | ATP + Ammonium + UTP => ADP + CTP + 2 H+ + Phosphate | cytosol | 6.3.4.2 | WP_004625653.1 | -
5-Methylcytosine aminohydrolase | H+ + H2O + 5-Methylcytosine <=> Ammonium + Thymine | cytosol | 3.5.4.1 | WP_004629429.1 | -

Genes: WP_004626668.1, WP_004625561.1, WP_004625653.1, WP_004629429.1

Subsystem: Nucleotide Metabolism